A KEGG organism pathway
Organism: Thermococcus sp. P6 (Prokaryotes > Archaea > Methanobacteriota > Thermococcus)
Projected from a reference pathway through KEGG orthologs, so not all of it need apply to this organism.

## Reaction sequence 1 (genes listed for only part of it)
1) D-Glucose 1-phosphate => UDP-glucose. Reaction R00289. No gene is listed for this step.
2) UDP-glucose => Amylose. UDP-glucose + Amylose <=> UDP + Amylose (R00292, EC 2.4.1.242). Catalysed by glycogen synthase: A3L12_02660.
3) From the substrate of step 1: D-Glucose 1-phosphate => ADP-glucose. Reaction R00948. No gene is listed for this step.
4) ADP-glucose => Amylose. ADP-glucose + Amylose <=> ADP + Amylose (R02421, EC 2.4.1.242). Catalysed by glycogen synthase: A3L12_02660.
5) Amylose <=> Starch (R02110, EC 2.4.1.18). Catalysed by 1,4-alpha-glucan branching enzyme: A3L12_01015.

## Reaction sequence 2
1) Starch => D-Glucose 1-phosphate. Starch + Orthophosphate <=> Amylose + D-Glucose 1-phosphate (R02111, EC 2.4.1.1). Catalysed by glycogen phosphorylase: A3L12_01595; 4-alpha-glucanotransferase: A3L12_00225.
2) D-Glucose 1-phosphate <=> D-Glucose 6-phosphate (R08639, EC 5.4.2.2). Catalysed by phosphomannomutase / phosphoglucomutase: A3L12_01800.

## Further reactions
* D-Glucose 6-phosphate <=> D-Fructose 6-phosphate (R00771, EC 5.3.1.9). Catalysed by glucose-6-phosphate isomerase, archaeal: A3L12_01830.
* Starch <=> Dextrin + Maltose (R02112, EC 3.2.1.1, 3.2.1.133). Catalysed by alpha-amylase: A3L12_00010; cyclomaltodextrinase / maltogenic alpha-amylase / neopullulanase: A3L12_05090.
* Maltose => D-Glucose + Amylose. Amylose + n D-Glucose <=> n Maltose (R05196, EC 2.4.1.25). Catalysed by 4-alpha-glucanotransferase: A3L12_00225.
* Cyclomaltodextrin => Maltodextrin. Cyclomaltodextrin + H2O <=> Maltodextrin (R03122, EC 3.2.1.54). Catalysed by cyclomaltodextrinase / maltogenic alpha-amylase / neopullulanase: A3L12_05090.
* Maltodextrin => Maltose. Maltodextrin + H2O <=> Maltose (R11262, EC 3.2.1.1, 3.2.1.133). Catalysed by alpha-amylase: A3L12_00010; cyclomaltodextrinase / maltogenic alpha-amylase / neopullulanase: A3L12_05090.
* D-Fructose => D-Fructose 6-phosphate. ATP + D-Fructose <=> ADP + D-Fructose 6-phosphate (R00760, EC 2.7.1.4). Catalysed by fructokinase: A3L12_01525.

Name of this pathway: Starch and sucrose metabolism - Thermococcus sp. P6
KEGG pathway thy00500
Class: Metabolism > Carbohydrate metabolism
